Cardiolipin Biosynthesis CL(i-14:0/a-21:0/i-21:0/25:0) (SMP0425350)

Organism: Mus musculus
Category: Metabolite Pathway / Metabolic

Summary
Cardiolipin (CL) is an important component of the inner mitochondrial membrane where it constitutes about 20% of the total lipid composition. It is essential for the optimal function of numerous enzymes that are involved in mitochondrial energy metabolism (Wikipedia). Cardiolipin biosynthesis occurs mainly in the mitochondria, but there also exists an alternative synthesis route for CDP-diacylglycerol that takes place in the endoplasmic reticulum. This second route may supplement this pathway. All membrane-localized enzymes are coloured dark green in the image. First, dihydroxyacetone phosphate (or glycerone phosphate) from glycolysis is used by the cytosolic enzyme glycerol-3-phosphate dehydrogenase [NAD(+)] to synthesize sn-glycerol 3-phosphate. Second, the mitochondrial outer membrane enzyme glycerol-3-phosphate acyltransferase esterifies an acyl-group to the sn-1 position of sn-glycerol 3-phosphate to form 1-acyl-sn-glycerol 3-phosphate (lysophosphatidic acid or LPA). Third, the enzyme 1-acyl-sn-glycerol-3-phosphate acyltransferase converts LPA into phosphatidic acid (PA or 1,2-diacyl-sn-glycerol 3-phosphate) by esterifying an acyl-group to the sn-2 position of the glycerol backbone. PA is then transferred to the inner mitochondrial membrane to continue cardiolipin synthesis. Fourth, magnesium-dependent phosphatidate cytidylyltransferase catalyzes the conversion of PA into CDP-diacylglycerol. Fifth, CDP-diacylglycerol--glycerol-3-phosphate 3-phosphatidyltransferase synthesizes phosphatidylglycerophosphate (PGP). Sixth, phosphatidylglycerophosphatase and protein-tyrosine phosphatase dephosphorylates PGP to form phosphatidylglycerol (PG). Last, cardiolipin synthase catalyzes the synthesis of cardiolipin by transferring a phosphatidyl group from a second CDP-diacylglycerol to PG. It requires a divalent metal cation cofactor.

References
PMID 3027100, PMID 3755721, PMID 3015943, PMID 1721057, PMID 16682971, PMID 16141072